One subsystem of Generated by homology with MetaCyc database (JunGeng/Microbiota-D3), a genome-scale metabolic model of Streptococcus equinus: 5 reactions and 6 genes.

1. dihydroorotase;dihydrooratase, EC 3.5.2.3
   (S)-dihydroorotate + H2O <-> N-carbamoyl-L-aspartate + H+  (system)
   Genes: ACN0NP_RS08855

2. aspartate carbamoyltransferase;aspartate transcarbamylase, EC 2.1.3.2
   carbamoyl phosphate + L-aspartate <-> N-carbamoyl-L-aspartate + H+ + phosphate  (system)
   Genes: WP_021142522.1

3. carbamoyl phosphate synthase;carbamoyl-phosphate synthetase;carbamoyl phosphate synthetase;glutamine-dependent carbamoyl-phosphate synthase;carbamoyl-phosphate synthase (glutamine-hydrolysing), EC 6.3.5.5
   2 ATP + L-glutamine + hydrogencarbonate + H2O -> 2 ADP + carbamoyl phosphate + L-glutamate + 2 H+ + phosphate  (system)
   Genes: ACN0NP_RS00925 or WP_045797803.1

4. orotidine-5'-phosphate decarboxylase;orotidine 5'-phosphate decarboxylase, EC 4.1.1.23
   orotidine 5'-phosphate + H+ -> CO2 + UMP  (system)
   Genes: WP_045797996.1

5. orotate phosphoribosyltransferase, EC 2.4.2.10
   orotidine 5'-phosphate + diphosphate <-> orotate + 5-phospho-alpha-D-ribose 1-diphosphate  (system)
   Genes: WP_045797994.1

Subsystem: UMP biosynthesis I